Pathway: Nitrogen metabolism - Streptococcus suis BM407 (serotype 2)
KEGG pathway ssb00910
Organism: Streptococcus suis BM407 (serotype 2) (Prokaryotes > Bacteria > Bacilli > Streptococcus)
Projected from a reference pathway through KEGG orthologs, so not all of it need apply to this organism.
Only part of this genome's gene assignments is listed here.
Class: Metabolism > Energy metabolism

[Reactions]
Carbamoyl phosphate => Carbamate. ATP + Carbamate <=> ADP + Carbamoyl phosphate (R01395, EC 2.7.2.2). Catalysed by carbamate kinase: arcC (SSUBM407_1239).
Ammonia => L-Glutamine. ATP + L-Glutamate + Ammonia <=> ADP + Orthophosphate + L-Glutamine (R00253, EC 6.3.1.2). Catalysed by glutamine synthetase: glnA (SSUBM407_0152).
L-Glutamate <=> Ammonia. L-Glutamate + NADP+ + H2O <=> 2-Oxoglutarate + Ammonia + NADPH + H+ (R00248, EC 1.4.1.4). Catalysed by glutamate dehydrogenase (NADP+): gdh (SSUBM407_0225).
CO2 => HCO3-. HCO3- + H+ <=> CO2 + H2O (R10092, EC 4.2.1.1). Catalysed by carbonic anhydrase: SSUBM407_1890.
